Path2Models BMID000000140863: One carbon pool by folate
Organism: Dichelobacter nodosus (strain VCS1703A)
26 reactions and 19 genes.
The model assigns no subsystems; reactions are grouped by the KEGG pathway of their KEGG reaction, so a group may be only a fragment of its pathway. Arrows are two-way because the pipeline did not curate directions.

1. 5,10-Methylenetetrahydrofolate:dUMP C-methyltransferase, EC 2.1.1.45
   (6R)-5,10-methylenetetrahydrofolate + dUMP <-> dTMP + dihydrofolate(2-)  (intracellular)
   Genes: DNO_RS02775 or MetaCyc_GHHS_569_MONOMER
   KEGG R02101

2. 5,6,7,8-tetrahydrofolate:NAD+ oxidoreductase, EC 1.5.1.3
   H(+) + NADH(2-) + dihydrofolate(2-) <-> (6S)-5,6,7,8-tetrahydrofolate + NAD(+)  (intracellular)
   Genes: DNO_RS03880
   KEGG R00936

3. dihydrofolate:NAD+ oxidoreductase, EC 1.5.1.3
   H(+) + NADH(2-) + folate <-> dihydrofolate(2-) + NAD(+)  (intracellular)
   Genes: DNO_RS03880
   KEGG R02235

4. 5,6,7,8-tetrahydrofolate:NADP+ oxidoreductase, EC 1.5.1.3
   H(+) + dihydrofolate(2-) + NADPH <-> NADP(+) + (6S)-5,6,7,8-tetrahydrofolate  (intracellular)
   Genes: DNO_RS03880 or MetaCyc_GHHS_785_MONOMER
   KEGG R00939

5. dihydrofolate:NADP+ oxidoreductase, EC 1.5.1.3
   H(+) + NADPH + folate <-> dihydrofolate(2-) + NADP(+)  (intracellular)
   Genes: DNO_RS03880
   KEGG R02236

6. 5-methyltetrahydrofolate:NADP+ oxidoreductase, EC 1.5.1.20, 1.7.99.5
   H(+) + (6R)-5,10-methylenetetrahydrofolate + NADPH <-> 5-methyltetrahydrofolate(2-) + NADP(+)  (intracellular)
   Genes: metF or DNO_RS05030
   KEGG R01224

7. 5-methyltetrahydrofolate:NAD+ oxidoreductase, EC 1.5.1.20
   H(+) + NADH(2-) + (6R)-5,10-methylenetetrahydrofolate <-> 5-methyltetrahydrofolate(2-) + NAD(+)  (intracellular)
   Genes: metF or DNO_RS05030 or MetaCyc_GHHS_1019_MONOMER or MetaCyc_GHHS_860_MONOMER
   KEGG R07168

8. 5-methyltetrahydrofolate:ferredoxin oxidoreductase, EC 1.5.7.1
   2 H(+) + 2 reduced ferredoxin + (6R)-5,10-methylenetetrahydrofolate <-> 2 oxidized ferredoxin + 5-methyltetrahydrofolate(2-)  (intracellular)
   Genes: metF or DNO_RS05030 or MetaCyc_GHHS_1019_MONOMER
   KEGG R01217

9. Trimethylsulfonium:tetrahydrofolate N-methyltransferase, EC 2.1.1.19
   H(+) + 5-methyltetrahydrofolate(2-) + dimethyl sulfide <-> trimethylsulfonium + (6S)-5,6,7,8-tetrahydrofolate  (intracellular)
   KEGG R02573

10. 10-Formyltetrahydrofolate:5'-phosphoribosylglycinamide formyltransferase, EC 2.1.2.2
   H(+) + N(2)-formyl-N(1)-(5-phospho-D-ribosyl)glycinamide(2-) + (6S)-5,6,7,8-tetrahydrofolate <-> 10-formyltetrahydrofolate(2-) + N(1)-(5-phospho-D-ribosyl)glycinamide(1-)  (intracellular)
   Genes: purN or purH or MetaCyc_GHHS_207_MONOMER
   KEGG R04325

11. 10-Formyltetrahydrofolate:5'-phosphoribosyl-5-amino-4-imidazolecarboxamide formyltransferase, EC 2.1.2.3
   10-formyltetrahydrofolate(2-) + 5-amino-1-(5-phospho-D-ribosyl)imidazole-4-carboxamide(2-) <-> 5-formamido-1-(5-phospho-D-ribosyl)imidazole-4-carboxamide(2-) + (6S)-5,6,7,8-tetrahydrofolate  (intracellular)
   Genes: purH or purN or MetaCyc_GHHS_916_MONOMER
   KEGG R04560

12. 5,10-Methylenetetrahydrofolate:glycine hydroxymethyltransferase, EC 2.1.2.1
   (6R)-5,10-methylenetetrahydrofolate + H2O + glycine <-> L-serine + (6S)-5,6,7,8-tetrahydrofolate  (intracellular)
   Genes: glyA or gcvT or MetaCyc_GHHS_476_MONOMER
   KEGG R00945

13. S-aminomethyldihydrolipoylprotein:(6S)-tetrahydrofolate aminomethyltransferase (ammonia-forming), EC 2.1.2.10
   NH4(+) + dihydrolipoylprotein + (6R)-5,10-methylenetetrahydrofolate <-> (6S)-5,6,7,8-tetrahydrofolate + S(8)-aminomethyldihydrolipoylprotein  (intracellular)
   Genes: gcvT or glyA
   KEGG R04125

14. R04326, EC 2.1.2.2
   H2O + N(1)-(5-phospho-D-ribosyl)glycinamide(1-) + (6R)-5,10-methenyltetrahydrofolate <-> 2 H(+) + N(2)-formyl-N(1)-(5-phospho-D-ribosyl)glycinamide(2-) + (6S)-5,6,7,8-tetrahydrofolate  (intracellular)
   Genes: purN
   KEGG R04326

15. 10-Formyltetrahydrofolate:L-methionyl-tRNA N-formyltransferase, EC 2.1.2.9
   (6S)-5,6,7,8-tetrahydrofolate + N-formylmethionyl-tRNA(fMet) <-> 10-formyltetrahydrofolate(2-) + Met-tRNA(Met)  (intracellular)
   Genes: fmt
   KEGG R03940

16. 5,10-Methenyltetrahydrofolate 5-hydrolase (decyclizing), EC 3.5.4.9, 6.3.4.3
   H2O + (6R)-5,10-methenyltetrahydrofolate <-> H(+) + 10-formyltetrahydrofolate(2-)  (intracellular)
   Genes: folD or MetaCyc_GHHS_1295_MONOMER
   KEGG R01655

17. Formate:tetrahydrofolate ligase (ADP-forming), EC 3.5.4.9, 6.3.4.3
   ATP + formate + (6S)-5,6,7,8-tetrahydrofolate <-> 10-formyltetrahydrofolate(2-) + ADP + phosphate  (intracellular)
   Genes: purN or purH
   KEGG R00943

18. 10-Formyltetrahydrofolate amidohydrolase, EC 3.5.1.10
   H2O + 10-formyltetrahydrofolate(2-) <-> H(+) + formate + (6S)-5,6,7,8-tetrahydrofolate  (intracellular)
   KEGG R00944

19. 5,6,7,8-tetrahydrofolate:NAD+ oxidoreductase, EC 1.5.1.3
   2 H(+) + 2 NADH(2-) + folate <-> (6S)-5,6,7,8-tetrahydrofolate + 2 NAD(+)  (intracellular)
   Genes: DNO_RS03880
   KEGG R00937

20. 5,10-methylenetetrahydrofolate:NAD+ oxidoreductase, EC 1.5.1.15, 1.5.1.5
   (6R)-5,10-methylenetetrahydrofolate + NAD(+) <-> NADH(2-) + (6R)-5,10-methenyltetrahydrofolate  (intracellular)
   Genes: folD or MetaCyc_GHHS_1295_MONOMER
   KEGG R01218

21. 5,10-methylenetetrahydrofolate:NADP+ oxidoreductase, EC 1.5.1.5
   (6R)-5,10-methylenetetrahydrofolate + NADP(+) <-> (6R)-5,10-methenyltetrahydrofolate + NADPH  (intracellular)
   Genes: folD or MetaCyc_GHHS_1295_MONOMER
   KEGG R01220

22. 5-Formyltetrahydrofolate cyclo-ligase (ADP-forming), EC 6.3.3.2
   H(+) + ATP + 5-Formyltetrahydrofolate <-> H(+) + (6R)-5,10-methenyltetrahydrofolate + ADP + phosphate  (intracellular)
   Genes: DNO_RS06880
   KEGG R02301

23. S-Aminomethyldihydrolipoylprotein:(6S)-tetrahydrofolate aminomethyltransferase (ammonia-forming), EC 2.1.2.10
   H2O + (6R)-5,10-methenyltetrahydrofolate <-> H(+) + 5-Formyltetrahydrofolate  (intracellular)
   Genes: gcvT
   KEGG R02300

24. 5,6,7,8-tetrahydrofolate:NADP+ oxidoreductase, EC 1.5.1.3
   2 H(+) + 2 NADPH + folate <-> 2 NADP(+) + (6S)-5,6,7,8-tetrahydrofolate  (intracellular)
   Genes: DNO_RS03880
   KEGG R00940

25. 5,10-Methylenetetrahydrofolate:D-alanine 2-hydroxymethyltransferase, EC 2.1.2.7
   D-alanine zwitterion + (6R)-5,10-methylenetetrahydrofolate + H2O <-> 2-methylserine zwitterion + (6S)-5,6,7,8-tetrahydrofolate  (intracellular)
   Genes: glyA or gcvT
   KEGG R01225

26. 5-Methyltetrahydrofolate:L-homocysteine S-methyltransferase, EC 2.1.1.13, 2.1.1.14
   L-methionine zwitterion + (6S)-5,6,7,8-tetrahydrofolate <-> homocysteine zwitterion + 5-methyltetrahydrofolate(2-)  (intracellular)
   KEGG R00946